SRR9205695.asm1 (Gibbons-Lab/2021_microbiome_course_data): Amino acid metabolism: Valine, Leucine and Isoleucine biosynthesis
Organism: an organism or community that the file does not name
3 reactions and 2 genes.
The model file names no subsystems; reactions are grouped by the subsystem or pathway that their identifiers have in BiGG, VMH, KEGG or MetaCyc, so a group may be only a fragment of its pathway.

reaction | equation | compartment | EC | gene rule | PMID
ACLSb: Acetolactate synthase (step 2) | 2-(alpha-Hydroxyethyl)thiamine diphosphate + Pyruvate -> (S)-2-Acetolactate + Thiamine diphosphate | cytosol | - | k141_22_33 | -
KARI_1: Ketol-acid reductoisomerase | (S)-2-Aceto-2-hydroxybutanoate -> (R)-3-Hydroxy-3-methyl-2-oxopentanoate | cytosol | - | k141_22_35 | -
KARI_23dhmp_1: Ketol-acid reductoisomerase, (R)-2,3-Dihydroxy-3-methylpentanoate forming | (R)-3-Hydroxy-3-methyl-2-oxopentanoate + H+ + NADPH -> (R)-2,3-Dihydroxy-3-methylpentanoate + NADP+ | cytosol | - | k141_22_35 | -

Genes: k141_22_33, k141_22_35